Transport in an organism or community that the file does not name (part 2 of 2)
Subsystem of SRR9222242.asm1 (Gibbons-Lab/2021_microbiome_course_data), a genome-scale metabolic model of an organism or community that the file does not name. It holds 168 reactions and 128 genes.
The model file names no subsystems; reactions are grouped by the subsystem or pathway that their identifiers have in BiGG, VMH, KEGG or MetaCyc, so a group may be only a fragment of its pathway.

87. MALTHPabc
   ATP [cytosol] + H2O [cytosol] + Maltoheptaose [extracellular space] => ADP [cytosol] + H+ [cytosol] + Maltoheptaose [cytosol] + Phosphate [cytosol]
   Genes: k141_107_202
   MetaNetX MNXR101352

88. Maltohexaose transport via ABC system
   ATP [cytosol] + H2O [cytosol] + Maltohexaose [extracellular space] => ADP [cytosol] + H+ [cytosol] + Maltohexaose [cytosol] + Phosphate [cytosol]
   Genes: k141_107_200 and k141_107_201 and k141_107_202
   MetaNetX MNXR101353

89. Maltotriose transport via ABC system, EC 3.6.3
   ATP [cytosol] + H2O [cytosol] + Maltotriose [extracellular space] => ADP [cytosol] + H+ [cytosol] + Maltotriose [cytosol] + Phosphate [cytosol]
   Genes: k141_107_201 or (k141_107_200 and k141_107_201 and k141_107_202)
   MetaNetX MNXR101358

90. Maltose transport via ABC system, EC 3.6.3.19
   ATP [cytosol] + H2O [cytosol] + Maltose [extracellular space] => ADP [cytosol] + H+ [cytosol] + Maltose [cytosol] + Phosphate [cytosol]
   Genes: k141_107_201 or k141_107_202 or (k141_107_200 and k141_107_201) or (k141_107_199 and k141_107_200 and k141_107_201)
   Rhea 22132, 22133; MetaNetX MNXR101362

91. Maltose transport via PEP:Pyr PTS
   Maltose [extracellular space] + Phosphoenolpyruvate [cytosol] => Maltose 6'-phosphate [cytosol] + Pyruvate [cytosol]
   Genes: k141_74_24 or (k141_113_25 and k141_113_26 and k141_36_7) or (k141_113_25 and k141_113_26 and k141_79_49)
   MetaNetX MNXR101363

92. Mannotetraose transport via ABC transporter
   ATP [cytosol] + H2O [cytosol] + Mannotetraose [extracellular space] => ADP [cytosol] + H+ [cytosol] + Mannotetraose [cytosol] + Phosphate [cytosol]
   MetaNetX MNXR101399

93. D-mannose transport via PEP:Pyr PTS
   D-Mannose [extracellular space] + Phosphoenolpyruvate [cytosol] => D-Mannose 6-phosphate [cytosol] + Pyruvate [cytosol]
   Genes: k141_79_174 or k141_98_26 or (k141_79_174 and k141_79_176) or (k141_79_174 and k141_79_179) or (k141_79_175 and k141_79_178) or (k141_113_25 and k141_113_26 and k141_79_174) or (k141_113_25 and k141_113_26 and k141_79_175) or (k141_113_25 and k141_113_26 and k141_79_176) or (k141_113_25 and k141_113_26 and k141_98_26) or (k141_113_25 and k141_113_26 and k141_79_49 and k141_98_26)
   MetaNetX MNXR101401

94. Melibiose transport via ABC system (import)
   ATP [cytosol] + H2O [cytosol] + Melibiose [extracellular space] => ADP [cytosol] + H+ [cytosol] + Melibiose [cytosol] + Phosphate [cytosol]
   Genes: k141_107_201
   MetaNetX MNXR138586

95. D-methionine transport via ABC system
   ATP [cytosol] + H2O [cytosol] + D-Methionine [extracellular space] => ADP [cytosol] + H+ [cytosol] + D-Methionine [cytosol] + Phosphate [cytosol]
   Genes: (k141_79_154 and k141_79_155) or (k141_79_152 and k141_79_154 and k141_79_155) or (k141_107_166 and k141_23_11 and k141_79_151 and k141_97_68)
   Rhea 29767, 29768; MetaNetX MNXR101472

96. L-Methionine S-oxide transport via ABC system
   ATP [cytosol] + H2O [cytosol] + L-Methionine Sulfoxide [extracellular space] => ADP [cytosol] + H+ [cytosol] + L-Methionine Sulfoxide [cytosol] + Phosphate [cytosol]
   Genes: k141_79_155 or (k141_79_152 and k141_79_155)

97. L-Methionine R-oxide transport via ABC system
   ATP [cytosol] + H2O [cytosol] + L-methionine-R-sulfoxide [extracellular space] => ADP [cytosol] + H+ [cytosol] + L-methionine-R-sulfoxide [cytosol] + Phosphate [cytosol]
   Genes: k141_79_155 or (k141_79_152 and k141_79_155)

98. L methionine R oxide transport via ABC system
   ATP [cytosol] + H2O [cytosol] + L methionine R oxide [extracellular space] => ADP [cytosol] + H+ [cytosol] + L methionine R oxide [cytosol] + Phosphate [cytosol]
   Genes: (k141_79_154 and k141_79_155) or (k141_107_166 and k141_23_11 and k141_79_151 and k141_97_68)
   MetaNetX MNXR101487

99. L methionine S oxide transport via ABC system
   ATP [cytosol] + H2O [cytosol] + L Methionine S oxide [extracellular space] => ADP [cytosol] + H+ [cytosol] + L Methionine S oxide [cytosol] + Phosphate [cytosol]
   Genes: (k141_79_154 and k141_79_155) or (k141_107_166 and k141_23_11 and k141_79_151 and k141_97_68)
   MetaNetX MNXR101482

100. L-methionine transport via ABC system
   ATP [cytosol] + H2O [cytosol] + L-Methionine [extracellular space] => ADP [cytosol] + H+ [cytosol] + L-Methionine [cytosol] + Phosphate [cytosol]
   Genes: k141_107_82 or k141_107_83 or k141_12_10 or k141_12_9 or k141_79_155 or k141_97_68 or (k141_79_152 and k141_79_155) or (k141_79_154 and k141_79_155) or (k141_79_152 and k141_79_154 and k141_79_155) or (k141_107_166 and k141_23_11 and k141_79_151 and k141_97_68)
   Rhea 29779, 29780; MetaNetX MNXR101489

101. Mannitol transport via PEP:Pyr PTS
   D-Mannitol [extracellular space] + Phosphoenolpyruvate [cytosol] => D-Mannitol 1-phosphate [cytosol] + Pyruvate [cytosol]
   Genes: k141_113_25 and k141_113_26
   MetaNetX MNXR101677

102. Molybdate transport via ABC system, EC 3.6.3.29
   ATP [cytosol] + H2O [cytosol] + Molybdate [extracellular space] => ADP [cytosol] + H+ [cytosol] + Molybdate [cytosol] + Phosphate [cytosol]
   Genes: k141_17_10 or k141_69_17
   Rhea 22020, 22021; MetaNetX MNXR101689

103. Methanesulfonate transport via ABC system
   ATP [cytosol] + H2O [cytosol] + Methanesulfonate [extracellular space] => ADP [cytosol] + H+ [cytosol] + Methanesulfonate [cytosol] + Phosphate [cytosol]
   Genes: k141_98_201
   MetaNetX MNXR101741

104. Nitrite transport in via proton symport, reversible
   H+ [extracellular space] + Nitrite [extracellular space] => H+ [cytosol] + Nitrite [cytosol]
   Genes: k141_5_19
   MetaNetX MNXR101984

105. OXAt_1
   Oxalate [extracellular space] <=> Oxalate [cytosol]

106. L phenylalanine reversible transport via proton symport
   H+ [extracellular space] + L-Phenylalanine [extracellular space] => H+ [cytosol] + L-Phenylalanine [cytosol]
   Genes: k141_112_21
   Rhea 28923, 28924; MetaNetX MNXR102635

107. Phosphate transport via ABC system, EC 3.6.3.27
   ATP [cytosol] + H2O [cytosol] + Phosphate [extracellular space] => ADP [cytosol] + H+ [cytosol] + 2 Phosphate [cytosol]
   Genes: k141_107_186 or k141_107_187 or k141_107_188 or k141_107_189 or k141_107_190 or (k141_107_188 and k141_107_190) or (k141_107_187 and k141_107_188 and k141_107_190) or (k141_107_186 and k141_107_187 and k141_107_188 and k141_107_190) or (k141_107_186 and k141_107_187 and k141_107_188 and k141_107_189 and k141_107_190)
   Rhea 24440, 24441; MetaNetX MNXR102870

108. Phosphate transport in/out via three Na+ symporter
   3 Sodium [extracellular space] + Phosphate [extracellular space] => 3 Sodium [cytosol] + Phosphate [cytosol]
   Genes: k141_112_15
   MetaNetX MNXR102874

109. Propanoyl phosphate transport (transport mechanism unknown - evidence from biolog data)
   Propanoyl phosphate [extracellular space] <=> Propanoyl phosphate [cytosol]

110. Diphosphate transport in via ABC system
   ATP [cytosol] + H2O [cytosol] + Diphosphate [extracellular space] => ADP [cytosol] + H+ [cytosol] + Phosphate [cytosol] + Diphosphate [cytosol]
   Genes: k141_107_186 and k141_107_187 and k141_107_188 and k141_107_189 and k141_107_190
   MetaNetX MNXR103111

111. Tripeptide Opp3 transport
   ATP [cytosol] + H2O [cytosol] + Proline-histidine-glutamine tripeptide [extracellular space] => ADP [cytosol] + H+ [cytosol] + Phosphate [cytosol] + Proline-histidine-glutamine tripeptide [cytosol]
   Genes: k141_5_8 and k141_98_166 and k141_98_167

112. L-proline transport via ABC system
   ATP [cytosol] + H2O [cytosol] + L-Proline [extracellular space] => ADP [cytosol] + H+ [cytosol] + Phosphate [cytosol] + L-Proline [cytosol]
   Genes: k141_107_134 or k141_107_82 or k141_107_83 or k141_12_10 or k141_12_9 or k141_69_17 or k141_97_68 or k141_98_42 or (k141_107_134 and k141_107_135)
   Rhea 29815, 29816; MetaNetX MNXR103210

113. Putrescine transport via ABC system, EC 3.6.3.31
   ATP [cytosol] + H2O [cytosol] + Putrescine [extracellular space] => ADP [cytosol] + H+ [cytosol] + Phosphate [cytosol] + Putrescine [cytosol]
   Genes: k141_23_57 or k141_28_35 or k141_29_23 or k141_31_12 or (k141_29_21 and k141_29_22 and k141_29_23) or (k141_29_20 and k141_29_21 and k141_29_22 and k141_29_23)
   Rhea 29995, 29996; MetaNetX MNXR103338

114. Riboflavin transport in via proton symport
   H+ [extracellular space] + Riboflavin C17H20N4O6 [extracellular space] => H+ [cytosol] + Riboflavin C17H20N4O6 [cytosol]
   Genes: k141_31_12 and k141_31_13 and k141_31_14
   MetaNetX MNXR104030

115. L-Rhamnose transport (transport mechanism unknown - evidence from biolog data)
   L-Rhamnose [extracellular space] <=> L-Rhamnose [cytosol]

116. L-rhamnose transport (ATP-dependent)
   ATP [cytosol] + H2O [cytosol] + L-Rhamnose [extracellular space] => ADP [cytosol] + H+ [cytosol] + Phosphate [cytosol] + L-Rhamnose [cytosol]
   Genes: k141_98_166 and k141_98_167
   MetaNetX MNXR104040

117. Salicin transport via PEP:Pyr PTS
   Phosphoenolpyruvate [cytosol] + Salicin [extracellular space] => Pyruvate [cytosol] + Salicin 6-phosphate [cytosol]
   Genes: (k141_113_25 and k141_113_26) or (k141_113_25 and k141_74_24) or (k141_112_23 and k141_113_25 and k141_113_26)
   MetaNetX MNXR104266

118. SALCt
   Salicylate [extracellular space] <=> Salicylate [cytosol]

119. Tripeptide transport
   ATP [cytosol] + H2O [cytosol] + Serine-glutamine-glycine tripeptide [extracellular space] => ADP [cytosol] + H+ [cytosol] + Phosphate [cytosol] + Serine-glutamine-glycine tripeptide [cytosol]
   Genes: k141_5_8 and k141_98_166 and k141_98_167

120. L-serine transport via ABC system (periplasm)
   ATP [cytosol] + H2O [cytosol] + L-Serine [periplasm] => ADP [cytosol] + H+ [cytosol] + Phosphate [cytosol] + L-Serine [cytosol]
   Genes: k141_79_206 and k141_79_207 and k141_79_208 and k141_79_209
   MetaNetX MNXR104351

121. L serine reversible transport via proton symport
   H+ [extracellular space] + L-Serine [extracellular space] => H+ [cytosol] + L-Serine [cytosol]
   Genes: k141_112_21
   Rhea 28887, 28888; MetaNetX MNXR104352

122. Siderophore Mediated Iron Acquisition: Staphyloferrin A transport via ABC
   ATP [cytosol] + H2O [cytosol] + Iron bound extracellular staphyloferrin B [extracellular space] => ADP [cytosol] + Fe2+ [cytosol] + H+ [cytosol] + Phosphate [cytosol] + Staphyloferrin B [cytosol]
   Genes: k141_104_5 and k141_104_6

123. STFRNBt
   Staphyloferrin B [cytosol] => Staphyloferrin B [extracellular space]
   Genes: k141_12_25

124. Siderophore Mediated Iron Acquisition: Staphyloferrin B transport via ABC
   ATP [cytosol] + H2O [cytosol] + Iron bound extracellular staphyloferrin A [extracellular space] => ADP [cytosol] + Fe2+ [cytosol] + H+ [cytosol] + Phosphate [cytosol] + Staphyloferrin A [cytosol]
   Genes: k141_104_6

125. Siderophore Mediated Iron Acquisition: Staphyloferrin A export
   ATP [cytosol] + H2O [cytosol] + Staphyloferrin A [cytosol] => ADP [cytosol] + H+ [cytosol] + Phosphate [cytosol] + Staphyloferrin A [extracellular space]
   Genes: k141_104_5 and k141_104_6

126. Sulfate transport in via proton symport
   H+ [extracellular space] + Sulfate [extracellular space] => H+ [cytosol] + Sulfate [cytosol]
   Genes: k141_104_34
   Rhea 28574, 28575; MetaNetX MNXR104466

127. Spermidine transport via ABC system, EC 3.6.3.31
   ATP [cytosol] + H2O [cytosol] + Spermidine [extracellular space] => ADP [cytosol] + H+ [cytosol] + Phosphate [cytosol] + Spermidine [cytosol]
   Genes: k141_29_21 or k141_29_23 or (k141_29_21 and k141_29_22 and k141_29_23) or (k141_29_20 and k141_29_21 and k141_29_22 and k141_29_23)
   Rhea 29999, 30000; MetaNetX MNXR104494

128. Sucrose ABC transporter (periplasm)
   ATP [cytosol] + H2O [cytosol] + Sucrose [periplasm] => ADP [cytosol] + H+ [cytosol] + Phosphate [cytosol] + Sucrose [cytosol]
   Genes: k141_107_202
   MetaNetX MNXR104639

129. Sucrose transport via PEP:Pyr PTS
   Phosphoenolpyruvate [cytosol] + Sucrose [extracellular space] => Pyruvate [cytosol] + Sucrose 6-phosphate [cytosol]
   Genes: k141_17_24 or (k141_113_25 and k141_113_26) or (k141_113_25 and k141_113_26 and k141_17_24) or (k141_113_25 and k141_113_26 and k141_58_7)
   MetaNetX MNXR104643

130. Sulfate transport via ABC system, EC 3.6.3.25
   ATP [cytosol] + H2O [cytosol] + Sulfate [extracellular space] => ADP [cytosol] + H+ [cytosol] + Phosphate [cytosol] + Sulfate [cytosol]
   Genes: k141_104_34 or k141_17_55 or k141_69_17 or k141_79_90 or (k141_107_187 and k141_29_22 and k141_79_90)
   Rhea 10192, 10193; MetaNetX MNXR104655

131. Sulfur diffusion
   Sulfur [extracellular space] <=> Sulfur [cytosol]
   Genes: none (spontaneous)
   MetaNetX MNXR138845

132. Tartrate/succinate antiporter
   Succinate [cytosol] + L-tartrate [extracellular space] <=> Succinate [extracellular space] + L-tartrate [cytosol]
   Rhea 29259, 29260; MetaNetX MNXR104723

133. Thiamine transport via ABC system
   ATP [cytosol] + H2O [cytosol] + Thiamin [extracellular space] => ADP [cytosol] + H+ [cytosol] + Phosphate [cytosol] + Thiamin [cytosol]
   Genes: k141_79_159 or (k141_79_159 and k141_79_160)
   MetaNetX MNXR138862

134. L threonine reversible transport via proton symport
   H+ [extracellular space] + L-Threonine [extracellular space] => H+ [cytosol] + L-Threonine [cytosol]
   Genes: k141_112_21
   Rhea 28883, 28884; MetaNetX MNXR104850

135. Trehalose  transport via ABC system
   ATP [cytosol] + H2O [cytosol] + Trehalose [extracellular space] => ADP [cytosol] + H+ [cytosol] + Phosphate [cytosol] + Trehalose [cytosol]
   Genes: k141_107_201 or k141_107_202
   MetaNetX MNXR104930

136. Trehalose transport via PEP:Pyr PTS, EC 2.7.1.69
   Phosphoenolpyruvate [cytosol] + Trehalose [extracellular space] => Pyruvate [cytosol] + Alpha,alpha'-Trehalose 6-phosphate [cytosol]
   Genes: k141_79_49 or (k141_113_25 and k141_113_26 and k141_17_24)
   MetaNetX MNXR104931

137. L tryptophan reversible transport via proton symport
   H+ [extracellular space] + L-Tryptophan [extracellular space] => H+ [cytosol] + L-Tryptophan [cytosol]
   Genes: k141_112_21
   Rhea 28879, 28880; MetaNetX MNXR104950

138. Thiosulfate permease
   H+ [extracellular space] + Thiosulfate [extracellular space] => H+ [cytosol] + Thiosulfate [cytosol]
   Genes: k141_5_35

139. Thiosulfate transport via ABC system, EC 3.6.3.25
   ATP [cytosol] + H2O [cytosol] + Thiosulfate [extracellular space] => ADP [cytosol] + H+ [cytosol] + Phosphate [cytosol] + Thiosulfate [cytosol]
   Genes: k141_69_17 or k141_79_90
   Rhea 29871, 29872; MetaNetX MNXR104964

140. L tyrosine reversible transport via proton symport
   H+ [extracellular space] + L-Tyrosine [extracellular space] => H+ [cytosol] + L-Tyrosine [cytosol]
   Genes: k141_112_21
   Rhea 28875, 28876; MetaNetX MNXR105003

141. Urate permease
   H+ [extracellular space] + Urate [extracellular space] => H+ [cytosol] + Urate [cytosol]
   Genes: k141_97_52
   MetaNetX MNXR105146

142. Uracil transport in via proton symport
   H+ [extracellular space] + Uracil [extracellular space] => H+ [cytosol] + Uracil [cytosol]
   Genes: k141_112_33 or k141_97_52
   Rhea 29239, 29240; MetaNetX MNXR105148

143. L-valine transport via ABC system
   ATP [cytosol] + H2O [cytosol] + L-Valine [extracellular space] => ADP [cytosol] + H+ [cytosol] + Phosphate [cytosol] + L-Valine [cytosol]
   Genes: k141_107_82 or k141_107_83 or k141_12_10 or k141_12_9 or k141_97_68 or (k141_79_206 and k141_79_207 and k141_79_208 and k141_79_209)
   Rhea 29803, 29804; MetaNetX MNXR105187

144. L valine reversible transport via proton symport
   H+ [extracellular space] + L-Valine [extracellular space] => H+ [cytosol] + L-Valine [cytosol]
   Genes: k141_97_59
   MetaNetX MNXR105188

145. Xanthine transport in via proton symport
   H+ [extracellular space] + Xanthine [extracellular space] => H+ [cytosol] + Xanthine [cytosol]
   Genes: k141_97_52
   Rhea 29663, 29664; MetaNetX MNXR105227

146. D-xylose transport via ABC system
   ATP [cytosol] + H2O [cytosol] + D-Xylose [extracellular space] => ADP [cytosol] + H+ [cytosol] + Phosphate [cytosol] + D-Xylose [cytosol]
   Genes: k141_107_52 or k141_97_54 or (k141_98_166 and k141_98_167)
   Rhea 29899, 29900; MetaNetX MNXR105268

147. Zinc transport via ABC system, EC 3.6.3.5
   ATP [cytosol] + H2O [cytosol] + Zinc [extracellular space] => ADP [cytosol] + H+ [cytosol] + Phosphate [cytosol] + Zinc [cytosol]
   Genes: k141_113_57 or (k141_107_74 and k141_113_57) or (k141_113_57 and k141_113_58) or (k141_79_46 and k141_79_47) or (k141_107_74 and k141_79_46 and k141_79_47)
   Rhea 29795, 29796; MetaNetX MNXR105281

148. Facilitated diffusion
   Folate [extracellular space] => Folate [cytosol]
   Genes: k141_31_12 and k141_31_13 and k141_31_14
   MetaNetX MNXR105408

149. Acetoin transport via ABC system
   R Acetoin [extracellular space] + ATP [cytosol] + H2O [cytosol] => R Acetoin [cytosol] + ADP [cytosol] + H+ [cytosol] + Phosphate [cytosol]
   Genes: k141_112_39 or (k141_112_39 and k141_112_40 and k141_79_29)
   MetaNetX MNXR95424

150. Acetoin efflux  via ABC system
   R Acetoin [cytosol] + ATP [cytosol] + H2O [cytosol] => R Acetoin [extracellular space] + ADP [cytosol] + H+ [cytosol] + Phosphate [cytosol]
   Genes: k141_112_39 and k141_112_40 and k141_79_29
   MetaNetX MNXR95425

151. Choline transport via ABC system
   ATP [cytosol] + Choline [extracellular space] + H2O [cytosol] => ADP [cytosol] + Choline [cytosol] + H+ [cytosol] + Phosphate [cytosol]
   Genes: k141_107_134 or (k141_107_134 and k141_107_135)
   Rhea 38715, 38716; MetaNetX MNXR96691

152. T00114b
   ATP [cytosol] + Choline [cytosol] + H2O [cytosol] => ADP [cytosol] + Choline [extracellular space] + H+ [cytosol] + Phosphate [cytosol]
   Genes: k141_107_134

153. Cobalt (Co+2) transport via diffusion (extracellular to cytoplasm)
   Co2+ [cytosol] <=> Co2+ [extracellular space]
   Genes: k141_107_219 or k141_17_38
   Rhea 28578, 28579; MetaNetX MNXR96821

154. Cobalt transport via ABC system
   ATP [cytosol] + Co2+ [extracellular space] + H2O [cytosol] => ADP [cytosol] + Co2+ [cytosol] + H+ [cytosol] + Phosphate [cytosol]
   Genes: k141_31_13 or k141_79_150 or k141_79_159 or (k141_31_12 and k141_31_13 and k141_31_14)
   Rhea 32779, 32780; MetaNetX MNXR96862

155. Copper transport via ABC system, EC 3.6.3.4
   ATP [cytosol] + Copper [extracellular space] + H2O [cytosol] => ADP [cytosol] + Copper [cytosol] + H+ [cytosol] + Phosphate [cytosol]
   Genes: k141_28_24
   Rhea 10376, 10377; MetaNetX MNXR96952

156. Copper export via ATPase, EC 3.6.3.4
   ATP [cytosol] + Copper [cytosol] + H2O [cytosol] => ADP [cytosol] + Copper [extracellular space] + H+ [cytosol] + Phosphate [cytosol]
   Genes: k141_28_24
   Rhea 10376, 10377; MetaNetX MNXR96950

157. Potassium transport via uniport (facilitated diffusion)
   Potassium [extracellular space] <=> Potassium [cytosol]
   Genes: k141_79_132 or k141_79_161 or k141_98_181
   Rhea 29463, 29464; MetaNetX MNXR100950

158. Ammonium transport out via K+ antiport
   Potassium [cytosol] + Ammonium [extracellular space] => Potassium [extracellular space] + Ammonium [cytosol]
   Genes: k141_112_8
   MetaNetX MNXR101952

159. Magnesium transport via ABC system, EC 3.6.3.2
   ATP [cytosol] + H2O [cytosol] + Magnesium [extracellular space] => ADP [cytosol] + H+ [cytosol] + Magnesium [cytosol] + Phosphate [cytosol]
   Genes: k141_17_38 or k141_20_6
   Rhea 10260, 10261; MetaNetX MNXR101505

160. Magnesium transport in/out via permease (no H+)
   Magnesium [cytosol] <=> Magnesium [extracellular space]
   Genes: k141_107_219 or k141_17_38
   Rhea 29827, 29828; MetaNetX MNXR101507

161. Manganese transport via ABC system, EC 3.6.3.35
   ATP [cytosol] + H2O [cytosol] + Manganese [extracellular space] => ADP [cytosol] + H+ [cytosol] + Manganese [cytosol] + Phosphate [cytosol]
   Genes: k141_17_37 or (k141_113_57 and k141_113_58) or (k141_113_57 and k141_113_58 and k141_113_59)
   Rhea 17365, 17366; MetaNetX MNXR101680

162. T0034b, EC 3.6.3.35
   ATP [cytosol] + H2O [cytosol] + Manganese [cytosol] => ADP [cytosol] + H+ [cytosol] + Manganese [extracellular space] + Phosphate [cytosol]
   Genes: k141_113_58

163. Manganese transport in via proton symport
   H+ [extracellular space] + Manganese [extracellular space] => H+ [cytosol] + Manganese [cytosol]
   Genes: k141_63_16
   Rhea 29007, 29008; MetaNetX MNXR101681

164. Mn2t
   2 H+ [extracellular space] + Manganese [cytosol] => 2 H+ [cytosol] + Manganese [extracellular space]
   Genes: k141_63_16

165. Nickel transport via ABC system, EC 3.6.3.24
   ATP [cytosol] + H2O [cytosol] + Nickel [extracellular space] => ADP [cytosol] + H+ [cytosol] + Nickel [cytosol] + Phosphate [cytosol]
   Genes: k141_79_154 or (k141_98_164 and k141_98_201)
   Rhea 15557, 15558; MetaNetX MNXR101959

166. Nickel transport in/out via permease(noH+)
   Nickel [cytosol] <=> Nickel [extracellular space]
   Rhea 29831, 29832; MetaNetX MNXR101958

167. D-ribose transport via ABC system, EC 3.6.3.17
   ATP [cytosol] + H2O [cytosol] + D-Ribose [extracellular space] => ADP [cytosol] + H+ [cytosol] + Phosphate [cytosol] + D-Ribose [cytosol]
   Genes: k141_107_202 or k141_107_52 or (k141_107_52 and k141_79_206)
   Rhea 29903, 29904; MetaNetX MNXR104034

168. D ribose transport out via ABC system
   ATP [cytosol] + H2O [cytosol] + D-Ribose [cytosol] => ADP [cytosol] + H+ [cytosol] + Phosphate [cytosol] + D-Ribose [extracellular space]
   Genes: k141_107_52 and k141_79_206
   Rhea 29903, 29904; MetaNetX MNXR104035